ppGpp biosynthesis in an organism or community that the file does not name
Subsystem of agita_genomic (mishakula-group/Dechloromonas_agitata_GSM), a genome-scale metabolic model of an organism or community that the file does not name. It holds 16 reactions and 6 genes.

- ATP-c0 + 2'-Deoxy-5-hydroxymethylcytidine-5'-diphosphate <-> ADP-c0 + 2'-Deoxy-5-hydroxymethylcytidine-5'-triphosphate in the cytosol. ATP:2'-deoxy-5-hydroxymethylcytidine-5'-diphosphate phosphotransferase (EC 2.7.4.6), encoded by NZ_KI912532_1_2132336_2132755.
- ATP-c0 + UDP-c0 <-> ADP-c0 + UTP-c0 in the cytosol. ATP:UDP phosphotransferase (EC 2.7.4.6), encoded by NZ_KI912532_1_2132336_2132755.
- ATP-c0 + GDP-c0 <-> ADP-c0 + GTP-c0 in the cytosol. ATP:GDP phosphotransferase (EC 2.7.4.6), encoded by NZ_KI912532_1_2132336_2132755.
- ATP-c0 + NDP <-> ADP-c0 + NTP in the cytosol. ATP:nucleoside-diphosphate phosphotransferase (EC 2.7.4.6), encoded by NZ_KI912532_1_2132336_2132755.
- ATP-c0 + CDP-c0 <-> ADP-c0 + CTP-c0 in the cytosol. ATP:CDP phosphotransferase (EC 2.7.4.6), encoded by NZ_KI912532_1_2132336_2132755.
- ATP-c0 + IDP-c0 <-> ADP-c0 + ITP-c0 in the cytosol. ATP:IDP phosphotransferase (EC 2.7.4.6), encoded by NZ_KI912532_1_2132336_2132755.
- ATP-c0 + dADP-c0 <-> ADP-c0 + dATP-c0 in the cytosol. ATP:dADP phosphotransferase (EC 2.7.4.6), encoded by NZ_KI912532_1_2132336_2132755.
- ATP-c0 + dGDP-c0 <-> ADP-c0 + dGTP-c0 in the cytosol. ATP:dGDP phosphotransferase (EC 2.7.4.6), encoded by NZ_KI912532_1_2132336_2132755.
- ATP-c0 + dTDP-c0 <-> ADP-c0 + TTP-c0 in the cytosol. ATP:dTDP phosphotransferase (EC 2.7.4.6), encoded by NZ_KI912532_1_2132336_2132755.
- ATP-c0 + dCDP-c0 <-> ADP-c0 + dCTP-c0 in the cytosol. ATP:dCDP phosphotransferase (EC 2.7.4.6), encoded by NZ_KI912532_1_2132336_2132755.
- ATP-c0 + dUDP-c0 <-> ADP-c0 + dUTP-c0 in the cytosol. ATP:dUDP phosphotransferase (EC 2.7.4.6), encoded by NZ_KI912532_1_2132336_2132755.
- ATP-c0 + dIDP-c0 <-> ADP-c0 + dITP-c0 in the cytosol. ATP:dIDP phosphotransferase (EC 2.7.4.6), encoded by NZ_KI912532_1_2132336_2132755.
- ATP-c0 + GTP-c0 -> 2 H+-c0 + AMP-c0 + Guanosine 5'-triphosphate,3'-diphosphate-c0 in the cytosol. ATP:GTP 3'-diphosphotransferase (EC 2.7.6.5), encoded by NZ_KI912532_1_1264594_1266519 or NZ_KI912532_1_3060592_3058556.
- H2O-c0 + Guanosine 5'-triphosphate,3'-diphosphate-c0 -> Phosphate-c0 + H+-c0 + Guanosine 3',5'-bis(diphosphate)-c0 in the cytosol. guanosine 3'-diphosphate 5'-triphosphate 5'-phosphohydrolase (EC 3.6.1.40), encoded by NZ_KI912532_1_2383182_2383916 or NZ_KI912532_1_3361296_3359881.
- H2O-c0 + Guanosine 3',5'-bis(diphosphate)-c0 -> PPi-c0 + GDP-c0 in the cytosol. guanosine-3',5'-bis(diphosphate) 3'-diphosphohydrolase (EC 3.1.7.2), encoded by NZ_KI912532_1_3060670_3058556.
- ATP-c0 + GDP-c0 -> 2 H+-c0 + AMP-c0 + Guanosine 3',5'-bis(diphosphate)-c0 in the cytosol. GDPPYPHOSKIN-RXN.c (EC 2.7.6.5), encoded by NZ_KI912532_1_1264594_1266519 or NZ_KI912532_1_3060592_3058556.